2702.101 (emmamglass/bacterialvaginosis_interactions): Glycerophospholipid metabolism
Organism: Gardnerella vaginalis
7 reactions and 6 genes.
The model file names no subsystems; reactions are grouped by the subsystem or pathway that their identifiers have in BiGG, VMH, KEGG or MetaCyc, so a group may be only a fragment of its pathway.
The model names genes by KEGG entries, such as gva:HMPREF0424_1234. These are probably homologs, not this organism's own genes.

1. 1.1.1.8-RXN, EC 1.1.1.94
   Glycerol-3-phosphate + NAD ⇌ Glycerone-phosphate + NADH + H+  (cytosol)
   Genes: gva:HMPREF0424_1234

2. Glycerol-3-Phosphate Dehydrogenase (Nad(P)+)-(Nadp), EC 1.1.1.94
   NADP + Glycerol-3-phosphate ⇌ NADPH + H+ + Glycerone-phosphate  (cytosol)
   Genes: gva:HMPREF0424_1234

3. Phsophatidyl-L-serine carboxy-lyase, EC 4.1.1.65
   ps_BS + H+ ⇌ Phosphatidylethanolamine + CO2  (cytosol)
   Genes: tts:Ththe16_1193

4. CTP:phosphatidate cytidyltransferase, EC 2.7.7.41
   CTP + 1,2-diacyl-sn-glycerol 3-phosphate ⇌ CDP-diacylglycerol + PPi  (cytosol)
   Genes: gva:HMPREF0424_0805

5. CDPdiacylglycerol:sn-glycerol-3-phosphate 3-phosphatidyltransferase, EC 2.7.8.5
   Glycerol-3-phosphate + CDP-diacylglycerol ⇌ CMP + Phosphatidylglycerophosphate + H+  (cytosol)
   Genes: gva:HMPREF0424_0840 or gvg:HMPREF0421_20870

6. Cdp-Diacylglycerol:Phosphatidylglycerol 3-Phosphatidyltransferase, EC 2.7.8.-
   Phosphatidylglycerol + CDP-diacylglycerol ⇌ Cardiolipin + CMP + H+  (cytosol)
   Genes: gvg:HMPREF0421_20814

7. CTP:sn-glycerol-3-phosphate cytidylyltransferase, EC 2.7.7.39
   CTP + Glycerol-3-phosphate ⇌ CDPglycerol + PPi  (cytosol)